One subsystem of AGORA2 Escherichia coli H730, a genome-scale metabolic model of Escherichia coli H730, version 2.01: 31 reactions and 35 genes.

1. Glucosyltransferase IV, reversible, EC 2.4.1.-
   hydrogenphosphate + Sucrose <-> D-Fructose + D-Glucose 1-phosphate  (cytosol)
   Genes: WP_000810500.1
   MetaNetX MNXR79288

2. 3-deoxy-D-manno-octulosonic-acid 8-phosphate synthease, reversible, EC 2.5.1.55
   D-Arabinose 5-phosphate + Water + Phosphoenolpyruvate <-> 3-Deoxy-D-manno-octulosonate 8-phosphate + hydrogenphosphate  (cytosol)
   Genes: ESSG_RS16055
   MetaNetX MNXR3176

3. 3-deoxy-manno-octulosonate-8-phosphatase, EC 3.1.3.45
   Water + 3-Deoxy-D-manno-octulosonate 8-phosphate -> 3-Deoxy-D-manno-2-octulosonate + hydrogenphosphate  (cytosol)
   Genes: ESSG_RS13415
   MetaNetX MNXR3175

4. 3-deoxy-manno-octulosonate cytidylyltransferase, EC 2.7.7.38
   CTP + 3-Deoxy-D-manno-2-octulosonate -> CMP-3-deoxy-D-manno-octulosonate + Diphosphate  (cytosol)
   Genes: (ESSG_RS14655 or WP_000011603.1 or ESSG_RS17400 or WP_000030745.1) or (WP_000922446.1 or ESSG_RS21395 or ESSG_RS01720)
   MetaNetX MNXR69298

5. 3-deoxy-D-manno-octulosonic acid transferase, EC 2.4.99.13
   CMP-3-deoxy-D-manno-octulosonate + KDO-lipid IV(A) <-> CMP + proton + KDO(2)-lipid IV(A)  (cytosol)
   MetaNetX MNXR3620

6. Endotoxin Synthesis (lauroyl transferase), EC 2.3.1.-
   Dodecanoyl-ACP (n-C12:0ACP) + KDO(2)-lipid IV(A) -> acyl carrier protein + KDO(2)-lipid IV(A) with laurate  (cytosol)
   Genes: ESSG_RS05825 or ESSG_RS16730 or ESSG_RS03775
   MetaNetX MNXR37169

7. Endotoxin Synthesis (myristoyl transferase), EC 2.3.1.-
   KDO(2)-lipid IV(A) with laurate + Myristoyl-ACP (n-C14:0ACP) -> acyl carrier protein + KDO(2)-lipid (A)  (cytosol)
   MetaNetX MNXR26675

8. heptosyltransferase I (LPS core synthesis), EC 2.4.1.-
   ADP-L-glycero-D-manno-heptose + KDO(2)-lipid (A) -> ADP + proton + heptosyl-kdo2-lipidA  (cytosol)
   Genes: ESSG_RS11285
   MetaNetX MNXR2941

9. heptosyltransferase II (LPS core synthesis), EC 2.4.1.-
   ADP-L-glycero-D-manno-heptose + heptosyl-kdo2-lipidA -> ADP + proton + heptosyl-heptosyl-kdo2-lipidA  (cytosol)
   Genes: ESSG_RS11290
   MetaNetX MNXR2942

10. LPS heptose kinase I (LPS core synthesis), EC 2.7.1.166
   ATP + heptosyl-heptosyl-kdo2-lipidA -> ADP + proton + phospho-heptosyl-heptosyl-kdo2-lipidA  (cytosol)
   Genes: ESSG_RS11240
   MetaNetX MNXR69227

11. heptosyltransferase III (LPS core synthesis), EC 2.4.1.-
   ADP-L-glycero-D-manno-heptose + phospho-heptosyl-heptosyl-kdo2-lipidA -> ADP + proton + heptosyl-phospho-heptosyl-heptosyl-kdo2-lipidA  (cytosol)
   Genes: ESSG_RS11230
   MetaNetX MNXR83108

12. LPS heptose kinase II (LPS core synthesis), EC 2.7.1.167
   ATP + heptosyl-phospho-heptosyl-heptosyl-kdo2-lipidA -> ADP + proton + phospho-heptosyl-phospho-heptosyl-heptosyl-kdo2-lipidA  (cytosol)
   Genes: ESSG_RS11265
   MetaNetX MNXR69228

13. 3-deoxy-D-manno-octulosonic acid transferase III (LPS core biosynthesis), EC 2.4.99.12
   CMP-3-deoxy-D-manno-octulosonate + phospho-heptosyl-phospho-heptosyl-heptosyl-kdo2-lipidA -> CMP + proton + kdo-phospho-heptosyl-phospho-heptosyl-heptosyl-kdo2-lipidA  (cytosol)
   Genes: ESSG_RS11270
   MetaNetX MNXR69478

14. rhamnosyltransferase I (LPS core biosynthesis), EC 2.4.1.-
   dTDP-L-rhamnose + kdo-phospho-heptosyl-phospho-heptosyl-heptosyl-kdo2-lipidA -> dTDP + proton + inner core oligosaccharide lipid A (E coli)  (cytosol)
   MetaNetX MNXR94267

15. glucosyltransferase I (LPS core synthesis), EC 2.4.1.-
   inner core oligosaccharide lipid A (E coli) + UDPglucose -> glucosyl-inner core oligosaccharide lipid A + proton + UDP  (cytosol)
   Genes: ESSG_RS11235
   MetaNetX MNXR94192

16. galactosyltransferase I (LPS core synthesis), EC 2.4.1.-
   glucosyl-inner core oligosaccharide lipid A + UDPglucose -> galactosyl-glucosyl-inner core oligosaccharide lipid A + proton + UDP  (cytosol)
   Genes: ESSG_RS11250
   MetaNetX MNXR69104

17. glucosyltransferase II (LPS core synthesis), EC 2.4.1.-
   galactosyl-glucosyl-inner core oligosaccharide lipid A + UDPglucose -> glucosyl-galactosyl-glucosyl-inner core oligosaccharide lipid A + proton + UDP  (cytosol)
   Genes: ESSG_RS11245
   MetaNetX MNXR69158

18. glucosyltransferase III (LPS core synthesis), EC 2.4.1.-
   glucosyl-galactosyl-glucosyl-inner core oligosaccharide lipid A + UDPglucose -> glucosyl-glucosyl-galactosyl-glucosyl-inner core oligosaccharide lipid A + proton + UDP  (cytosol)
   MetaNetX MNXR69159

19. heptosyltransferase IV (LPS core synthesis), EC 2.4.1.56
   ADP-L-glycero-D-manno-heptose + glucosyl-glucosyl-galactosyl-glucosyl-inner core oligosaccharide lipid A -> ADP + core oligosaccharide lipid A + proton  (cytosol)
   Genes: ESSG_RS11275
   MetaNetX MNXR83109

20. 3-deoxy-D-manno-octulosonic acid transferase, EC 2.4.99.12
   CMP-3-deoxy-D-manno-octulosonate + 2,3,23-Tetrakis(beta-hydroxymyristoyl)-D-glucosaminyl-1,6-beta-D-glucosamine 1,4-bisphosphate -> CMP + proton + KDO-lipid IV(A)  (cytosol)
   MetaNetX MNXR3619

21. sedoheptulose 7-phosphate isomerase (reversible), EC 5.3.1.-
   Sedoheptulose 7-phosphate <-> D-Glycero-D-manno-heptose 7-phosphate  (cytosol)
   MetaNetX MNXR19002

22. D-glycero-D-manno-heptose 7-phosphate kinase, EC 2.7.1.167, 2.7.7.70
   ATP + D-Glycero-D-manno-heptose 7-phosphate -> ADP + D-Glycero-D-manno-heptose 1,7-bisphosphate + proton  (cytosol)
   MetaNetX MNXR58824

23. D-glycero-D-manno-heptose 1,7-bisphosphate phosphatase, EC 3.1.3.82, 3.1.3.83
   D-Glycero-D-manno-heptose 1,7-bisphosphate + Water -> D-Glycero-D-manno-heptose 1-phosphate + hydrogenphosphate  (cytosol)
   Genes: ESSG_RS21265 or WP_001336489.1
   MetaNetX MNXR2786

24. D-glycero-D-manno-hepose 1-phosphate adenyltransferase, EC 2.7.1.167, 2.7.7.70
   ATP + D-Glycero-D-manno-heptose 1-phosphate + proton -> ADP-D-glycero-D-manno-heptose + Diphosphate  (cytosol)
   MetaNetX MNXR74523

25. ADP-D-glycero-D-manno-heptose epimerase, EC 5.1.3.20
   ADP-D-glycero-D-manno-heptose -> ADP-L-glycero-D-manno-heptose  (cytosol)
   Genes: ESSG_RS11295 or WP_001309184.1
   MetaNetX MNXR74422

26. dTDP-4-dehydrorhamnose reductase, reversible, EC 1.1.1.133
   dTDP-4-dehydro-6-deoxy-L-mannose(2-) + proton + Nicotinamide adenine dinucleotide phosphate - reduced <-> dTDP-L-rhamnose + Nicotinamide adenine dinucleotide phosphate  (cytosol)
   MetaNetX MNXR69950

27. UDP-3-O-acetylglucosamine deacetylase, EC 3.5.1.108
   Water + UDP-3-O-(3-hydroxytetradecanoyl)-N-acetylglucosamine -> Acetate + UDP-3-O-(3-hydroxytetradecanoyl)-D-glucosamine  (cytosol)
   Genes: WP_000595482.1 or ESSG_RS21770
   MetaNetX MNXR56025

28. UDP-3-O-(3-hydroxymyristoyl)glucosamine acyltransferase, EC 2.3.1.191
   (R)-3-Hydroxytetradecanoyl-[acyl-carrier protein] + UDP-3-O-(3-hydroxytetradecanoyl)-D-glucosamine -> acyl carrier protein + proton + UDP-2,3-bis(3-hydroxytetradecanoyl)glucosamine  (cytosol)
   Genes: ESSG_RS21375
   MetaNetX MNXR38093

29. Lipid A disaccaride synthase, EC 2.4.1.182
   2,3-Bis(3-hydroxytetradecanoyl)-beta-D-glucosaminyl 1-phosphate + UDP-2,3-bis(3-hydroxytetradecanoyl)glucosamine -> proton + Lipid A Disaccharide + UDP  (cytosol)
   Genes: ESSG_RS21360 or WP_000139654.1
   MetaNetX MNXR55674

30. Tetraacyldisaccharide 4kinase, EC 2.7.1.130
   ATP + Lipid A Disaccharide -> ADP + proton + 2,3,23-Tetrakis(beta-hydroxymyristoyl)-D-glucosaminyl-1,6-beta-D-glucosamine 1,4-bisphosphate  (cytosol)
   Genes: ESSG_RS17415 or WP_000570537.1
   MetaNetX MNXR5010

31. UDP-sugar hydrolase, EC 3.6.1.45
   Water + UDP-2,3-bis(3-hydroxytetradecanoyl)glucosamine -> 2 proton + 2,3-Bis(3-hydroxytetradecanoyl)-beta-D-glucosaminyl 1-phosphate + UMP  (cytosol)
   Genes: ESSG_RS19690
   MetaNetX MNXR5314

Subsystem: Lipopolysaccharide biosynthesis